A KEGG organism pathway
Organism: Bacillus sp. OxB-1 (Prokaryotes > Bacteria > Bacilli > Bacillus)
Derived from the reference map by orthology, which does not show that the pathway is active here.

[Interactions and regulation (reference wiring, genes placed by orthology)]
OXB_1398 [MMAB] activates Cob(II)alamin by binding.
Cobamide coenzyme activates OXB_2727 [MUT]/OXB_2728 [MUT].
Cobamide coenzyme binds OXB_2726 [MMAA].
OXB_2726 [MMAA] binds OXB_2727 [MUT]/OXB_2728 [MUT].

[Genes]
OXB_1398: ATP/cobalamin adenosyltransferase [K00798; EC 2.5.1.17]
OXB_2726: LAO/AOtransport system ATPase [K07588; EC 3.6.5.-]
OXB_2727: methylmalonyl-CoA mutase, n-terminal [K01847; EC 5.4.99.2]
OXB_2728: methylmalonyl-CoA mutase [K01847; EC 5.4.99.2]
OXB_0746: methionine synthase [K00548; EC 2.1.1.13]

This pathway is Cobalamin transport and metabolism - Bacillus sp. OxB-1.
KEGG pathway baco04980
Class: Organismal Systems > Digestive system
